One subsystem of Lachnobacterium_bovis_C6A12_[LacbovC6A12_FD]-draft (thh32/MiMiC2), a genome-scale metabolic model of Lachnobacterium bovis C6A12: 7 reactions and 3 genes.

1. L-Cysteine hydrogen-sulfide-lyase (deaminating; pyruvate-forming), EC 4.4.1.1, 4.2.1.15
   H2O + L-Cysteine => H+ + Pyruvate + NH3 + H2S  (cytosol)
   Genes: scaffold00004_4222_5481 or scaffold00005_140990_142069 or scaffold00005_142171_143316
   KEGG R00782; MetaNetX MNXR96994

2. L-Cystine L-Cysteine-lyase (deaminating), EC 4.4.1.1, 4.2.1.15
   H2O + L-Cystine <=> Pyruvate + NH3 + Thiocysteine  (cytosol)
   Genes: scaffold00004_4222_5481 or scaffold00005_140990_142069 or scaffold00005_142171_143316
   KEGG R02408; MetaNetX MNXR96943

3. Cystathionine L-homocysteine-lyase (deaminating), EC 4.4.1.13, 4.4.1.6, 4.4.1.8
   H2O + Cystathionine => Pyruvate + NH3 + Homocysteine  (cytosol)
   Genes: scaffold00005_142171_143316

4. Selenocystathionine L-homocysteine-lyase (deaminating), EC 4.4.1.13, 4.4.1.6, 4.4.1.8
   H2O + Selenocystathionine => Pyruvate + NH3 + Selenohomocysteine  (cytosol)
   Genes: scaffold00005_142171_143316
   KEGG R04941; MetaNetX MNXR104316

5. S-Alkyl-L-cysteine alkylthiol-lyase (deaminating), EC 4.4.1.13, 4.4.1.6, 4.4.1.8
   H2O + H+ + S-Alkyl-L-cysteine => Pyruvate + NH3 + Alkyl thiol  (cytosol)
   Genes: scaffold00005_142171_143316
   KEGG R02953; MetaNetX MNXR107849

6. RS-CH2-CH(NH3+)COO- thiol-lyase (deaminating), EC 4.4.1.13, 4.4.1.6, 4.4.1.8
   H2O + H+ + S-Aryl-L-cysteine => Pyruvate + NH3 + RSH  (cytosol)
   Genes: scaffold00005_142171_143316
   KEGG R03528; MetaNetX MNXR108231

7. L-cystathionine L-homocysteine-lyase (deaminating; pyruvate-forming), EC 4.4.1.13, 4.4.1.6, 4.4.1.8
   H2O + (2R)-2-azaniumyl-4-{[(2R)-2-azaniumyl-2-carboxylatoethyl]sulfanyl}butanoate => Pyruvate + NH3 + Homocysteine  (cytosol)
   Genes: scaffold00005_142171_143316

Genes: scaffold00004_4222_5481, scaffold00005_140990_142069, scaffold00005_142171_143316

Subsystem: glucosinolate biosynthesis from tryptophan